Biosynthesis of secondary metabolites - Bacillus paralicheniformis (part 2 of 3)
KEGG pathway blh01110
Organism: Bacillus paralicheniformis (Prokaryotes > Bacteria > Bacilli > Bacillus)
Derived from the reference map by orthology, which does not show that the pathway is active here.

## Tryptophan biosynthesis, chorismate => tryptophan (module M00023, partly present)
1. Chorismate <=> Anthranilate. Chorismate + Ammonia <=> Anthranilate + Pyruvate + H2O (R00985, EC 4.1.3.27). Catalysed by anthranilate synthase component I: trpE (BaLi_c24920). Alternatively: Chorismate + L-Glutamine <=> Anthranilate + Pyruvate + L-Glutamate (R00986, EC 4.1.3.27). Catalysed by anthranilate synthase component I: trpE.
2. Anthranilate <=> N-(5-Phospho-D-ribosyl)anthranilate. N-(5-Phospho-D-ribosyl)anthranilate + Diphosphate <=> Anthranilate + 5-Phospho-alpha-D-ribose 1-diphosphate (R01073, EC 2.4.2.18). Catalysed by anthranilate phosphoribosyltransferase: trpD (BaLi_c24910), BaLi_c35040.
3. N-(5-Phospho-D-ribosyl)anthranilate <=> 1-(2-Carboxyphenylamino)-1-deoxy-D-ribulose 5-phosphate (R03509, EC 5.3.1.24). Catalysed by phosphoribosylanthranilate isomerase: trpF (BaLi_c24890).
4. 1-(2-Carboxyphenylamino)-1-deoxy-D-ribulose 5-phosphate <=> Indoleglycerol phosphate. 1-(2-Carboxyphenylamino)-1-deoxy-D-ribulose 5-phosphate <=> Indoleglycerol phosphate + CO2 + H2O (R03508, EC 4.1.1.48). Catalysed by indole-3-glycerol phosphate synthase: trpC (BaLi_c24900).
5. Indoleglycerol phosphate <=> L-Tryptophan. L-Serine + Indoleglycerol phosphate <=> L-Tryptophan + D-Glyceraldehyde 3-phosphate + H2O (R02722, EC 4.2.1.20). Catalysed by tryptophan synthase alpha chain: trpA (BaLi_c24870); tryptophan synthase beta chain: trpB (BaLi_c24880).

## Ornithine-ammonia cycle (module M00978, partly present)
1. Ammonia <=> L-Glutamine. ATP + L-Glutamate + Ammonia <=> ADP + Orthophosphate + L-Glutamine (R00253, EC 6.3.1.2). Catalysed by glutamine synthetase: glnA (BaLi_c20510).
2. L-Glutamine <=> Carbamoyl phosphate. 2 ATP + L-Glutamine + HCO3- + H2O <=> 2 ADP + Orthophosphate + L-Glutamate + Carbamoyl phosphate (R00575, EC 6.3.5.5). Catalysed by carbamoyl-phosphate synthase large subunit: carB (BaLi_c13430), pyrAB (BaLi_c18050); carbamoyl-phosphate synthase small subunit: carA (BaLi_c13420), pyrAA (BaLi_c18040).
3. Carbamoyl phosphate <=> L-Citrulline. Carbamoyl phosphate + L-Ornithine <=> Orthophosphate + L-Citrulline (R01398, EC 2.1.3.3). Catalysed by ornithine carbamoyltransferase: argF (BaLi_c13440), arcB (BaLi_c41600).
4. L-Citrulline <=> N-(L-Arginino)succinate. ATP + L-Citrulline + L-Aspartate <=> AMP + Diphosphate + N-(L-Arginino)succinate (R01954, EC 6.3.4.5). Catalysed by argininosuccinate synthase: argG (BaLi_c31650).
5. N-(L-Arginino)succinate <=> L-Arginine. N-(L-Arginino)succinate <=> Fumarate + L-Arginine (R01086, EC 4.3.2.1). Catalysed by argininosuccinate lyase: argH (BaLi_c31640).
6. L-Arginine <=> CO2 + Ammonia. Reaction R13308. No gene is listed for this step.

## Phenylalanine biosynthesis, chorismate => phenylpyruvate => phenylalanine (module M00024, partly present)
1. Chorismate <=> Prephenate (R01715, EC 5.4.99.5). Catalysed by chorismate mutase: aroH (BaLi_c24930); chorismate mutase: pheB (BaLi_c30150); 3-deoxy-7-phosphoheptulonate synthase / chorismate mutase: aroA.
2. Prephenate <=> Phenylpyruvate. Prephenate <=> Phenylpyruvate + H2O + CO2 (R01373, EC 4.2.1.51). Catalysed by prephenate dehydratase: pheA (BaLi_c30140).
3. Phenylpyruvate <=> L-Phenylalanine. L-Phenylalanine + 2-Oxoglutarate <=> Phenylpyruvate + L-Glutamate (R00694, EC 2.6.1.1, 2.6.1.9). Catalysed by aspartate aminotransferase: aspB (BaLi_c24600); histidinol-phosphate aminotransferase: hisC.

## Trehalose biosynthesis, D-glucose-1P => trehalose (module M00565, partly present)
1. D-Glucose 1-phosphate <=> ADP-glucose. ATP + D-Glucose 1-phosphate <=> Diphosphate + ADP-glucose (R00948, EC 2.7.7.27). Catalysed by glucose-1-phosphate adenylyltransferase: glgD (BaLi_c33020), glgC (BaLi_c33030).
2. ADP-glucose <=> Amylose. ADP-glucose + Amylose <=> ADP + Amylose (R02421, EC 2.4.1.21). Catalysed by starch synthase: glgA (BaLi_c33010).
3. Amylose <=> Starch (R02110, EC 2.4.1.18). Catalysed by 1,4-alpha-glucan branching enzyme: glgB (BaLi_c33040).
4. Starch <=> Maltodextrin. Reaction R11261. No gene is listed for this step.
5. Maltodextrin <=> 1-alpha-D-[(1->4)-alpha-D-Glucosyl](n-1)-alpha-D-glucopyranoside. Reaction R01824. No gene is listed for this step.
6. 1-alpha-D-[(1->4)-alpha-D-Glucosyl](n-1)-alpha-D-glucopyranoside <=> alpha,alpha-Trehalose. Reaction R11256. No gene is listed for this step.

## Further reactions
  3-Oxo-OPC8-CoA <=> OPC6-CoA. OPC6-CoA + Acetyl-CoA <=> CoA + 3-Oxo-OPC8-CoA (R07891, EC 2.3.1.16). Catalysed by acetyl-CoA acyltransferase: fadA (BaLi_c35290).
  3-Oxo-OPC6-CoA <=> OPC4-CoA. OPC4-CoA + Acetyl-CoA <=> CoA + 3-Oxo-OPC6-CoA (R07895, EC 2.3.1.16). Catalysed by acetyl-CoA acyltransferase: fadA.
  3-Oxo-OPC4-CoA <=> (+)-7-Isojasmonic acid CoA. (+)-7-Isojasmonic acid CoA + Acetyl-CoA <=> CoA + 3-Oxo-OPC4-CoA (R07899, EC 2.3.1.16). Catalysed by acetyl-CoA acyltransferase: fadA.
  Acetyl-CoA <=> Acetoacetyl-CoA. 2 Acetyl-CoA <=> CoA + Acetoacetyl-CoA (R00238, EC 2.3.1.16, 2.3.1.9). Catalysed by acetyl-CoA C-acetyltransferase: mmgA (BaLi_c39840); acetyl-CoA acyltransferase: fadA.
  trans-Anhydromevalonate 5-phosphate <=> Isopentenyl phosphate. trans-Anhydromevalonate 5-phosphate <=> Isopentenyl phosphate + CO2 (R12895, EC 4.1.1.126). Catalysed by flavin prenyltransferase: bsdB (BaLi_c04380).
  (5S,6S)-6-Amino-5-hydroxycyclohexa-1,3-diene-1-carboxylate <=> (1R,6S)-6-Amino-5-oxocyclohex-2-ene-1-carboxylate (R09707, EC 5.3.3.17). Catalysed by trans-2,3-dihydro-3-hydroxyanthranilate isomerase: BaLi_c02060.
  Glycolate + Oxygen <=> Glyoxylate + Hydrogen peroxide (R00475, EC 1.1.3.15). Catalysed by glycolate dehydrogenase FAD-linked subunit: glcD (BaLi_c03500); glycolate dehydrogenase iron-sulfur subunit: glcF (BaLi_c03490).
  Hydrogen peroxide <=> Oxygen. 2 Hydrogen peroxide <=> Oxygen + 2 H2O (R00009, EC 1.11.1.6). Catalysed by catalase: katX (BaLi_c41210), katA (BaLi_c41230), katE (BaLi_c41890).
  Glycine <=> L-Serine. 5,10-Methylenetetrahydrofolate + Glycine + H2O <=> Tetrahydrofolate + L-Serine (R00945, EC 2.1.2.1). Catalysed by glycine hydroxymethyltransferase: glyA (BaLi_c39500).
  Hydroxypyruvate <=> D-Glycerate. D-Glycerate + NAD+ <=> Hydroxypyruvate + NADH + H+ (R01388, EC 1.1.1.26, 1.1.1.81). Catalysed by glyoxylate reductase: BaLi_c34830; glyoxylate/hydroxypyruvate/2-ketogluconate reductase: yvcT (BaLi_c37210).
  Hydroxypyruvate <=> D-Glycerate. D-Glycerate + NADP+ <=> Hydroxypyruvate + NADPH + H+ (R01392, EC 1.1.1.79, 1.1.1.81). Catalysed by glyoxylate/hydroxypyruvate/2-ketogluconate reductase: yvcT.
  Glycine <=> Ammonia. Glycine + Tetrahydrofolate + NAD+ <=> 5,10-Methylenetetrahydrofolate + Ammonia + CO2 + NADH + H+ (R01221, EC 1.4.1.27). Catalysed by glycine cleavage system P protein (glycine dehydrogenase) subunit 1: gcvPA (BaLi_c27160); glycine cleavage system P protein (glycine dehydrogenase) subunit 2: gcvPB (BaLi_c27150); dihydrolipoyl dehydrogenase: acoL (BaLi_c09560), pdhD (BaLi_c17120), lpdV (BaLi_c26670); glycine cleavage system T protein (aminomethyltransferase): gcvT (BaLi_c27170); glycine cleavage system H protein: gcvH (BaLi_c35260).
  4-Hydroxy-3-polyprenylbenzoate <=> 2-Polyprenylphenol. 2-Polyprenylphenol + CO2 <=> 4-Hydroxy-3-polyprenylbenzoate (R04985, EC 4.1.1.98). Catalysed by flavin prenyltransferase: bsdB.
  2-Methoxy-6-all-trans-polyprenyl-1,4-benzoquinol <=> 5-Methoxy-2-methyl-3-(all-trans-polyprenyl)benzene-1,4-diol. S-Adenosyl-L-methionine + 2-Methoxy-6-all-trans-polyprenyl-1,4-benzoquinol <=> S-Adenosyl-L-homocysteine + 5-Methoxy-2-methyl-3-(all-trans-polyprenyl)benzene-1,4-diol (R09737, EC 2.1.1.201). Catalysed by demethylmenaquinone methyltransferase / 2-methoxy-6-polyprenyl-1,4-benzoquinol methylase: menH1.
  D-Fructose 6-phosphate <=> D-Mannose 6-phosphate. D-Mannose 6-phosphate <=> D-Fructose 6-phosphate (R00772, EC 5.3.1.8). Catalysed by mannose-6-phosphate isomerase: manA (BaLi_c21730), pmi (BaLi_c38340).
  Anthraniloyl-CoA <=> 2-Methylquinolin-4-ol. Anthraniloyl-CoA + 2 Malonyl-CoA <=> 2-Methylquinolin-4-ol + 3 CO2 + 3 CoA (R12049, EC 2.3.1.-). Catalysed by acyl carrier protein: acpP (BaLi_c18460).
  Indoleglycerol phosphate <=> Indole. Indoleglycerol phosphate <=> Indole + D-Glyceraldehyde 3-phosphate (R02340, EC 4.2.1.20). Catalysed by tryptophan synthase alpha chain: trpA; tryptophan synthase beta chain: trpB.
  L-Methionine <=> S-Adenosyl-L-methionine. Orthophosphate + Diphosphate + S-Adenosyl-L-methionine <=> ATP + L-Methionine + H2O (R00177, EC 2.5.1.6). Catalysed by S-adenosylmethionine synthetase: metK (BaLi_c32670).
  Fe-coproporphyrin III <=> Heme. Fe-coproporphyrin III + 2 S-Adenosyl-L-methionine <=> Heme + 2 CO2 + 2 5'-Deoxyadenosine + 2 L-Methionine (R12002, EC 1.3.98.6). Catalysed by AdoMet-dependent heme synthase: BaLi_c21430.
  Fe-coproporphyrin III <=> Heme. Fe-coproporphyrin III + 2 Hydrogen peroxide <=> Heme + 2 CO2 + 4 H2O (R11522, EC 1.3.98.5). Catalysed by hydrogen peroxide-dependent heme synthase: ywfI (BaLi_c40120).
  L-Arogenate <=> L-Phenylalanine. L-Arogenate <=> L-Phenylalanine + H2O + CO2 (R00691, EC 4.2.1.51). Catalysed by prephenate dehydratase: pheA.
  Cadaverine => N-Hydroxycadaverine. Cadaverine + FADH2 + Oxygen <=> N-Hydroxycadaverine + FAD + H2O (R13598, EC 1.14.13.-). Catalysed by putrescine/cadaverine/1,3-diaminopropane N-hydroxylase: BaLi_c13190.
  trans,trans-Farnesyl diphosphate <=> di-trans,poly-cis-Undecaprenyl diphosphate. trans,trans-Farnesyl diphosphate + 8 Isopentenyl diphosphate <=> di-trans,poly-cis-Undecaprenyl diphosphate + 8 Diphosphate (R06447, EC 2.5.1.31). Catalysed by undecaprenyl diphosphate synthase: uppS (BaLi_c19080).
  trans,trans-Farnesyl diphosphate <=> all-trans-Heptaprenyl diphosphate. trans,trans-Farnesyl diphosphate + 4 Isopentenyl diphosphate <=> all-trans-Heptaprenyl diphosphate + 4 Diphosphate (R09247, EC 2.5.1.30). Catalysed by heptaprenyl diphosphate synthase component 1: hepS (BaLi_c25000); heptaprenyl diphosphate synthase component 2: hepT (BaLi_c24980).
  Acyl-carrier protein + Malonyl-CoA <=> Malonyl-[acyl-carrier protein]. Malonyl-CoA + Acyl-carrier protein <=> CoA + Malonyl-[acyl-carrier protein] (R01626, EC 2.3.1.39). Catalysed by [acyl-carrier-protein] S-malonyltransferase: fabD (BaLi_c18440).
  Acetyl-CoA <=> Malonyl-CoA. ATP + Acetyl-CoA + HCO3- <=> ADP + Orthophosphate + Malonyl-CoA (R00742, EC 6.4.1.2). Catalysed by acetyl-CoA carboxylase, biotin carboxylase subunit: yngHA (BaLi_c22140), accC (BaLi_c26910); acetyl-CoA carboxylase carboxyl transferase subunit alpha: accA (BaLi_c31500); acetyl-CoA carboxylase carboxyl transferase subunit beta: accD (BaLi_c31510); acetyl-CoA carboxylase biotin carboxyl carrier protein: yngHB (BaLi_c22130), accB (BaLi_c26920).
  Acetaldehyde <=> Acetate. Acetaldehyde + NAD+ + H2O <=> Acetate + NADH + H+ (R00710, EC 1.2.1.3). Catalysed by aldehyde dehydrogenase (NAD+): dhaS (BaLi_c23350), ywdH (BaLi_c40250).
  Acetate <=> Acetyl-CoA. ATP + Acetate + CoA <=> AMP + Diphosphate + Acetyl-CoA (R00235, EC 6.2.1.1). Catalysed by acetyl-CoA synthetase: acsA1 (BaLi_c22090), ytcI (BaLi_c31760), acsA2 (BaLi_c31890).
  Propanoyl-CoA + Acetyl-CoA <=> 2-Methylacetoacetyl-CoA. Propanoyl-CoA + Acetyl-CoA <=> CoA + 2-Methylacetoacetyl-CoA (R00927, EC 2.3.1.16). Catalysed by acetyl-CoA acyltransferase: fadA.
  cis-beta-D-Glucosyl-2-hydroxycinnamate <=> cis-2-Hydroxycinnamate. cis-beta-D-Glucosyl-2-hydroxycinnamate + H2O <=> cis-2-Hydroxycinnamate + D-Glucose (R04998, EC 3.2.1.21). Catalysed by beta-glucosidase: BaLi_c36070.
  Malonyl-CoA <=> Dodecanoyl-[acyl-carrier protein]. Malonyl-CoA + Acetyl-CoA <=> Dodecanoyl-[acyl-carrier protein] (R11671). Catalysed by 3-oxoacyl-[acyl-carrier protein] reductase: yusR (BaLi_c03380), fabG1 (BaLi_c16410), fabG2 (BaLi_c18450), ymfI (BaLi_c19450), ytkK (BaLi_c31620), BaLi_c35630; enoyl-[acyl-carrier protein] reductase I: fabI (BaLi_c14010); [acyl-carrier-protein] S-malonyltransferase: fabD.
  L-Aspartate <=> Oxaloacetate. L-Aspartate + 2-Oxoglutarate <=> Oxaloacetate + L-Glutamate (R00355, EC 2.6.1.1). Catalysed by aspartate aminotransferase: aspB.
  Oxaloacetate <=> Phosphoenolpyruvate. ATP + Oxaloacetate <=> ADP + Phosphoenolpyruvate + CO2 (R00341, EC 4.1.1.49). Catalysed by phosphoenolpyruvate carboxykinase (ATP): pckA (BaLi_c32680).
  Glycerone phosphate <=> sn-Glycerol 1-phosphate. sn-Glycerol 1-phosphate + NAD+ <=> Glycerone phosphate + NADH + H+ (R05679, EC 1.1.1.261). Catalysed by glycerol-1-phosphate dehydrogenase [NAD(P)+]: araM (BaLi_c31060), BaLi_c42500.
  sn-Glycerol 1-phosphate <=> Heptaprenylglyceryl phosphate. sn-Glycerol 1-phosphate + all-trans-Heptaprenyl diphosphate <=> Heptaprenylglyceryl phosphate + Diphosphate (R12699, EC 2.5.1.-). Catalysed by heptaprenylglyceryl phosphate synthase: pcrB (BaLi_c08030).
  Heptaprenylglycerol <=> Diacetylheptaprenylglycerol. Heptaprenylglycerol + 2 Acetyl-CoA <=> Diacetylheptaprenylglycerol + 2 CoA (R12701, EC 2.3.1.-). Catalysed by heptaprenylglycerol acetyltransferase: yvoF (BaLi_c37450).
  Glycerone phosphate <=> sn-Glycerol 1-phosphate. sn-Glycerol 1-phosphate + NADP+ <=> Glycerone phosphate + NADPH + H+ (R05680, EC 1.1.1.261). Catalysed by glycerol-1-phosphate dehydrogenase [NAD(P)+]: araM, BaLi_c42500.
  Pyruvate <=> Phosphoenolpyruvate. ATP + Pyruvate <=> ADP + Phosphoenolpyruvate (R00200, EC 2.7.1.40). Catalysed by pyruvate kinase: pyk (BaLi_c31480).
  Pyruvate <=> Acetyl-CoA. Pyruvate + CoA + NAD+ <=> Acetyl-CoA + CO2 + NADH + H+ (R00209, EC 1.2.1.104). Catalysed by pyruvate dehydrogenase E1 component subunit alpha: pdhA (BaLi_c17090); pyruvate dehydrogenase E1 component subunit beta: pdhB (BaLi_c17100); dihydrolipoyl dehydrogenase: acoL, pdhD, lpdV; pyruvate dehydrogenase E2 component (dihydrolipoyllysine-residue acetyltransferase): acoC (BaLi_c09550), pdhC (BaLi_c17110).
  4-Coumarate <=> 4-Hydroxystyrene. 4-Coumarate <=> 4-Hydroxystyrene + CO2 (R02952, EC 4.1.1.102). Catalysed by flavin prenyltransferase: bsdB.
  L-Tyrosine <=> 3-(4-Hydroxyphenyl)pyruvate. L-Tyrosine + H2O + Oxygen <=> 3-(4-Hydroxyphenyl)pyruvate + Ammonia + Hydrogen peroxide (R00729, EC 1.4.3.2). Catalysed by L-amino-acid oxidase: yobN (BaLi_c19750).
  L-Tyrosine <=> 3-(4-Hydroxyphenyl)pyruvate. L-Tyrosine + 2-Oxoglutarate <=> 3-(4-Hydroxyphenyl)pyruvate + L-Glutamate (R00734, EC 2.6.1.1, 2.6.1.9). Catalysed by aspartate aminotransferase: aspB; histidinol-phosphate aminotransferase: hisC.
  Dimethylallyl diphosphate <=> tRNA containing 6-isopentenyladenosine. Dimethylallyl diphosphate + tRNA adenine <=> Diphosphate + tRNA containing 6-isopentenyladenosine (R01122, EC 2.5.1.75). Catalysed by tRNA dimethylallyltransferase: miaA (BaLi_c19970).
  Dimethylallyl diphosphate <=> 1-Hydroxy-2-methyl-2-butenyl 4-diphosphate. Dimethylallyl diphosphate + 2 Oxidized ferredoxin + H2O <=> 1-Hydroxy-2-methyl-2-butenyl 4-diphosphate + 2 Reduced ferredoxin + 2 H+ (R08210, EC 1.17.7.4). Catalysed by 4-hydroxy-3-methylbut-2-en-1-yl diphosphate reductase: ispH.
  Menaquinone <=> Menaquinol. Menaquinone + H+ + NADH <=> Menaquinol + NAD+ (R02964, EC 1.6.5.2). Catalysed by NAD(P)H dehydrogenase (quinone): BaLi_c09710; NAD(P)H dehydrogenase (quinone): yhcB (BaLi_c10660), BaLi_c20930; NAD(P)H dehydrogenase (quinone): BaLi_c02610.
  Isochorismate <=> (2S,3S)-2,3-Dihydro-2,3-dihydroxybenzoate. Isochorismate + H2O <=> (2S,3S)-2,3-Dihydro-2,3-dihydroxybenzoate + Pyruvate (R03037, EC 3.3.2.1). Catalysed by bifunctional isochorismate lyase / aryl carrier protein: dhbB (BaLi_c39160).
  (2S,3S)-2,3-Dihydro-2,3-dihydroxybenzoate <=> 2,3-Dihydroxybenzoate. (2S,3S)-2,3-Dihydro-2,3-dihydroxybenzoate + NAD+ <=> 2,3-Dihydroxybenzoate + NADH + H+ (R01505, EC 1.3.1.28). Catalysed by 2,3-dihydro-2,3-dihydroxybenzoate dehydrogenase: dhbA (BaLi_c39190).
  2,3-Dihydroxybenzoate <=> Enterochelin. 6 ATP + 3 2,3-Dihydroxybenzoate + 3 L-Serine <=> Enterochelin + 6 AMP + 6 Diphosphate (R07644, EC 6.3.2.14). Catalysed by bifunctional isochorismate lyase / aryl carrier protein: dhbB; 2,3-dihydroxybenzoate---[aryl-carrier protein] ligase: dhbE (BaLi_c39170).
  Phylloquinol <=> Phylloquinone. Phylloquinone + NADH + H+ <=> Phylloquinol + NAD+ (R03816, EC 1.6.5.2). Catalysed by NAD(P)H dehydrogenase (quinone): BaLi_c09710; NAD(P)H dehydrogenase (quinone): yhcB, BaLi_c20930; NAD(P)H dehydrogenase (quinone): BaLi_c02610.
  (S)-2-Acetolactate <=> (R)-Acetoin. (S)-2-Acetolactate <=> (R)-Acetoin + CO2 (R02948, EC 4.1.1.5). Catalysed by acetolactate decarboxylase: alsD (BaLi_c38600).
  Diacetyl <=> (S)-Acetoin. Diacetyl + NADH + H+ <=> (S)-Acetoin + NAD+ (R09078, EC 1.1.1.304). Catalysed by meso-butanediol dehydrogenase / (S,S)-butanediol dehydrogenase / diacetyl reductase: BaLi_c21310.
  L-Valine <=> 3-Methyl-2-oxobutanoic acid. L-Valine + Pyruvate <=> 3-Methyl-2-oxobutanoic acid + L-Alanine (R01215, EC 2.6.1.66). Catalysed by valine--pyruvate aminotransferase: BaLi_c42280.
  L-Valine <=> 3-Methyl-2-oxobutanoic acid. L-Valine + H2O + NAD+ <=> 3-Methyl-2-oxobutanoic acid + Ammonia + NADH + H+ (R01434, EC 1.4.1.9). Catalysed by leucine dehydrogenase: bcd (BaLi_c26690).
  L-Isoleucine <=> (S)-3-Methyl-2-oxopentanoic acid. L-Isoleucine + NAD+ + H2O <=> (S)-3-Methyl-2-oxopentanoic acid + Ammonia + NADH + H+ (R02196, EC 1.4.1.9). Catalysed by leucine dehydrogenase: bcd.
  2-Oxoglutarate <=> Succinyl-CoA. 2-Oxoglutarate + CoA + NAD+ <=> Succinyl-CoA + CO2 + NADH + H+ (R08549, EC 1.2.1.105). Catalysed by 2-oxoglutarate dehydrogenase E1 component: odhA (BaLi_c23450); dihydrolipoyl dehydrogenase: acoL, pdhD, lpdV; 2-oxoglutarate dehydrogenase E2 component (dihydrolipoamide succinyltransferase): odhB (BaLi_c23440).
  L-Glutamate <=> 2-Oxoglutarate. 2 L-Glutamate + NADP+ <=> L-Glutamine + 2-Oxoglutarate + NADPH + H+ (R00114, EC 1.4.1.13). Catalysed by glutamate synthase (NADPH) large chain: gltA (BaLi_c22380); glutamate synthase (NADPH) small chain: gltB (BaLi_c22370).
  L-Glutamate <=> L-Glutamyl 5-phosphate. ATP + L-Glutamate <=> ADP + L-Glutamyl 5-phosphate (R00239, EC 2.7.2.11). Catalysed by glutamate 5-kinase: proB (BaLi_c15540), proJ (BaLi_c22250).
  L-Glutamate <=> N-Acetyl-L-glutamate. Acetyl-CoA + L-Glutamate <=> CoA + N-Acetyl-L-glutamate (R00259, EC 2.3.1.1). Catalysed by glutamate N-acetyltransferase / amino-acid N-acetyltransferase: argJ (BaLi_c13390).
  N-Acetyl-L-glutamate <=> N-Acetyl-L-glutamate 5-phosphate. ATP + N-Acetyl-L-glutamate <=> ADP + N-Acetyl-L-glutamate 5-phosphate (R02649, EC 2.7.2.8). Catalysed by acetylglutamate kinase: argB (BaLi_c13400).
  L-Glutamate + L-Aspartate 4-semialdehyde <=> 2-Oxoglutarate + L-2,4-Diaminobutanoate (R06977, EC 2.6.1.76). Catalysed by diaminobutyrate-2-oxoglutarate transaminase: rhbA (BaLi_c13150).
  Links L-2,4-Diaminobutanoate and 1,3-Diaminopropane. L-2,4-Diaminobutanoate <=> 1,3-Diaminopropane + CO2 (R07650, EC 4.1.1.86). Catalysed by L-2,4-diaminobutyrate decarboxylase: BaLi_c04280, BaLi_c11190, rhbB (BaLi_c13160).
  Uroporphyrinogen I <=> Coproporphyrinogen I. Uroporphyrinogen I <=> Coproporphyrinogen I + 4 CO2 (R04972, EC 4.1.1.37). Catalysed by uroporphyrinogen decarboxylase: hemE.
  Coproporphyrinogen III <=> Coproporphyrin III. Coproporphyrinogen III + 3 Oxygen <=> Coproporphyrin III + 3 Hydrogen peroxide (R04178, EC 1.3.3.15). Catalysed by protoporphyrinogen/coproporphyrinogen III oxidase: hemY.
  Heme <=> Heme O. Heme + H2O + trans,trans-Farnesyl diphosphate <=> Heme O + Diphosphate (R07411, EC 2.5.1.141). Catalysed by heme o synthase: BaLi_c08540, ctaB (BaLi_c17400).
  Heme O <=> Heme A. Heme O + H2O + 2 Acceptor <=> Heme A + 2 Reduced acceptor (R07412, EC 1.17.99.9). Catalysed by heme a synthase: ctaA (BaLi_c17390).
  3-Phospho-D-glycerate <=> 3-Phospho-D-glyceroyl phosphate. ATP + 3-Phospho-D-glycerate <=> ADP + 3-Phospho-D-glyceroyl phosphate (R01512, EC 2.7.2.3). Catalysed by phosphoglycerate kinase: pgk (BaLi_c36710).
  3-Phospho-D-glycerate <=> 3-Phosphonooxypyruvate. 3-Phospho-D-glycerate + NAD+ <=> 3-Phosphonooxypyruvate + NADH + H+ (R01513, EC 1.1.1.95). Catalysed by D-3-phosphoglycerate dehydrogenase / 2-oxoglutarate reductase: serA (BaLi_c25330).
  L-Serine <=> Pyruvate. L-Serine <=> Pyruvate + Ammonia (R00220, EC 4.3.1.17, 4.3.1.19). Catalysed by L-serine dehydratase: sdaAB (BaLi_c18390), sdaAA (BaLi_c18400); threonine dehydratase: ilvA (BaLi_c24020).
  L-Serine <=> O-Phospho-L-serine. O-Phospho-L-serine + H2O <=> L-Serine + Orthophosphate (R00582, EC 3.1.3.3). Catalysed by phosphoserine phosphatase: ysaA (BaLi_c31230).
  O-Phospho-L-serine <=> 3-Phosphonooxypyruvate. O-Phospho-L-serine + 2-Oxoglutarate <=> 3-Phosphonooxypyruvate + L-Glutamate (R04173, EC 2.6.1.52). Catalysed by phosphoserine aminotransferase: serC (BaLi_c12040).
  L-Cystathionine <=> L-Cysteine. L-Cystathionine + H2O <=> L-Cysteine + Ammonia + 2-Oxobutanoate (R01001, EC 4.4.1.1). Catalysed by cystathionine gamma-lyase / homocysteine desulfhydrase: mccB (BaLi_c29540).
  L-Cystathionine <=> L-Homocysteine. L-Cystathionine + H2O <=> L-Homocysteine + Ammonia + Pyruvate (R01286, EC 4.4.1.13). Catalysed by cysteine-S-conjugate beta-lyase: metC (BaLi_c14260); cysteine-S-conjugate beta-lyase: patB (BaLi_c34030).
  L-Homocysteine <=> L-Methionine. 5-Methyltetrahydrofolate + L-Homocysteine <=> Tetrahydrofolate + L-Methionine (R00946, EC 2.1.1.13). Catalysed by 5-methyltetrahydrofolate--homocysteine methyltransferase: metH (BaLi_c13240); methionine synthase / methylenetetrahydrofolate reductase (NADH): yitJ (BaLi_c13250).
  2-(2'-Methylthio)ethylmalic acid <=> 3-(2'-Methylthio)ethylmalic acid (R08620, EC 4.2.1.170). Catalysed by 3-isopropylmalate/(R)-2-methylmalate dehydratase large subunit: leuC.
  2-Oxo-5-methylthiopentanoic acid <=> Homomethionine. 2-Oxo-5-methylthiopentanoic acid + L-Amino acid <=> Homomethionine + 2-Oxo acid (R08622, EC 2.6.1.-). Catalysed by branched-chain amino acid aminotransferase: BaLi_c30590, ywaA.
  L-Homocysteine <=> L-Methionine. 5-Methyltetrahydropteroyltri-L-glutamate + L-Homocysteine <=> Tetrahydropteroyltri-L-glutamate + L-Methionine (R04405, EC 2.1.1.14). Catalysed by 5-methyltetrahydropteroyltriglutamate--homocysteine methyltransferase: metE (BaLi_c15640).
  L-Homocysteine <=> L-Methionine. S-Methyl-L-methionine + L-Homocysteine <=> 2 L-Methionine (R11063, EC 2.1.1.10). Catalysed by homocysteine S-methyltransferase: ybgG (BaLi_c02820).
  D-Glycerate <=> 2-Phospho-D-glycerate. D-Glycerate + ATP <=> 2-Phospho-D-glycerate + ADP (R08572, EC 2.7.1.165). Catalysed by glycerate 2-kinase: glxK (BaLi_c00190).
  2-Phospho-D-glycerate <=> Phosphoenolpyruvate. 2-Phospho-D-glycerate <=> Phosphoenolpyruvate + H2O (R00658, EC 4.2.1.11). Catalysed by enolase 1/2/3: eno (BaLi_c36680).
  2-Phospho-D-glycerate <=> 3-Phospho-D-glycerate (R01518, EC 5.4.2.12). Catalysed by 2,3-bisphosphoglycerate-independent phosphoglycerate mutase: pgm (BaLi_c36690).
  Ammonia <=> Carbamoyl phosphate. ATP + Ammonia + HCO3- <=> ADP + Carbamoyl phosphate + H2O (R00150, EC 2.7.2.2). Catalysed by carbamate kinase: cpkA (BaLi_c12590), arcC (BaLi_c41620).
  Ammonia <=> L-Glutamine. L-Glutamine + H2O <=> L-Glutamate + Ammonia (R00256, EC 3.5.1.2, 6.3.5.5). Catalysed by glutaminase: glsA (BaLi_c02920), glsB (BaLi_c17350); carbamoyl-phosphate synthase large subunit: carB, pyrAB; carbamoyl-phosphate synthase small subunit: carA, pyrAA; phosphoribosylformylglycinamidine synthase subunit PurQ / glutaminase: purQ (BaLi_c07880).
  L-Proline <=> (S)-1-Pyrroline-5-carboxylate. L-Proline + NAD+ <=> (S)-1-Pyrroline-5-carboxylate + NADH + H+ (R01248, EC 1.5.1.2). Catalysed by pyrroline-5-carboxylate reductase: proG (BaLi_c15310), proH (BaLi_c22260), proI (BaLi_c26350).
  L-Proline <=> (S)-1-Pyrroline-5-carboxylate. L-Proline + NADP+ <=> (S)-1-Pyrroline-5-carboxylate + NADPH + H+ (R01251, EC 1.5.1.2). Catalysed by pyrroline-5-carboxylate reductase: proG, proH, proI.
  L-Proline <=> (S)-1-Pyrroline-5-carboxylate. L-Proline + Quinone <=> (S)-1-Pyrroline-5-carboxylate + Hydroquinone (R01253, EC 1.5.5.2). Catalysed by proline dehydrogenase: ycgM (BaLi_c03890).
  ATP + Glycerol <=> ADP + sn-Glycerol 3-phosphate (R00847, EC 2.7.1.30). Catalysed by glycerol kinase: glpK (BaLi_c11000).
  Links Glycerol and Glycerone. Glycerol + NAD+ <=> Glycerone + NADH + H+ (R01034, EC 1.1.1.6). Catalysed by glycerol dehydrogenase: BaLi_c09320.
  Links D-Glyceraldehyde and D-Glycerate. D-Glyceraldehyde + NAD+ + H2O <=> D-Glycerate + NADH + H+ (R01752, EC 1.2.1.3). Catalysed by aldehyde dehydrogenase (NAD+): dhaS, ywdH.
  Links Triacylglycerol and 1,2-Diacyl-sn-glycerol. Triacylglycerol + H2O <=> 1,2-Diacyl-sn-glycerol + Fatty acid (R02250, EC 3.1.1.3). Catalysed by triacylglycerol lipase: estA (BaLi_c26030).
  CDP-diacylglycerol <=> Phosphatidylserine. CDP-diacylglycerol + L-Serine <=> CMP + Phosphatidylserine (R01800, EC 2.7.8.8). Catalysed by CDP-diacylglycerol---serine O-phosphatidyltransferase: pssA (BaLi_c34130).
  Phosphatidylserine <=> Phosphatidylethanolamine. Phosphatidylserine <=> Phosphatidylethanolamine + CO2 (R02055, EC 4.1.1.65). Catalysed by phosphatidylserine decarboxylase: psd (BaLi_c34150).
  Phosphatidate <=> CDP-diacylglycerol. CTP + Phosphatidate <=> Diphosphate + CDP-diacylglycerol (R01799, EC 2.7.7.41). Catalysed by phosphatidate cytidylyltransferase: cdsA (BaLi_c19090).
  Phosphatidate <=> 1-Acyl-sn-glycerol 3-phosphate. Phosphatidate + CoA <=> 1-Acyl-sn-glycerol 3-phosphate + Acyl-CoA (R02241, EC 2.3.1.51). Catalysed by 1-acyl-sn-glycerol-3-phosphate acyltransferase: plsC (BaLi_c11330).
  1,2-Diacyl-sn-glycerol <=> Phosphatidate. ATP + 1,2-Diacyl-sn-glycerol <=> ADP + Phosphatidate (R02240, EC 2.7.1.107). Catalysed by diacylglycerol kinase (ATP): dagK (BaLi_c08290).
  ADP <=> ATP. ATP + NDP <=> ADP + Nucleoside triphosphate (R00331, EC 2.7.4.6). Catalysed by nucleoside-diphosphate kinase: ndk (BaLi_c24970).
  L-Ornithine <=> L-Glutamate 5-semialdehyde. L-Ornithine + 2-Oxoglutarate <=> L-Glutamate 5-semialdehyde + L-Glutamate (R00667, EC 2.6.1.13). Catalysed by ornithine--oxo-acid transaminase: rocD (BaLi_c04340).
